AGORA2 Mycobacterium abscessus M139: Arginine and proline metabolism
Organism: Mycobacterium abscessus M139
23 reactions and 28 genes.
Reactions are grouped by the subsystem they have in other AGORA2 strains.

reaction | equation | compartment | EC | gene rule | PMID
5-deoxyadenosine nuclosidase | 5-Deoxyadenosine + Water => 5-deoxyribose + Adenine | cytoplasm | - | - | -
acetylglutamate kinase | N-acetyl-L-glutamate(2-) + ATP => N-acetyl-L-gamma-glutamyl phosphate(3-) + ADP | cytoplasm | 2.7.2.8 | 1175632.3.1417_19_1.peg | -
Trans-aconitate methyltransferase | trans-Aconitate + S-Adenosyl-L-methionine => E-3-carboxy-2-pentenedioate 6-methyl ester + S-Adenosyl-L-homocysteine | cytoplasm | 2.1.1.144 | Y1C_RS0104400 | -
acetylornithine transaminase | N(2)-acetyl-L-ornithine + 2-Oxoglutarate <=> 2-acetamido-5-oxopentanoate + L-glutamate | cytoplasm | 2.6.1.11 | 1175632.3.1418_7.peg | -
glutamate 5-kinase | ATP + L-glutamate => ADP + L-Glutamate 5-phosphate | cytoplasm | 2.7.2.11 | 1175632.3.2106.peg | -
Glutamate-5-semialdehyde dehydrogenase, reversible | L-Glutamate 5-phosphate + proton + Nicotinamide adenine dinucleotide phosphate - reduced <=> L-Glutamate 5-semialdehyde + Nicotinamide adenine dinucleotide phosphate + hydrogenphosphate | cytoplasm | 1.2.1.41 | 1175632.3.2101.peg | -
allophanate hydrolase | Allophanate + Water + 3 proton => 2 Carbon dioxide + 2 Ammonium | cytoplasm | 3.5.1.54 | Y1C_RS0110845 or (Y1C_RS0116095 and Y1C_RS0116090) | -
amidase | 4-Guanidinobutanamide + Water => 4-Guanidinobutanoate + Ammonium | cytoplasm | 3.5.1.4 | Y1C_RS0104535 | -
amidase | Water + 2-Phenylacetamide => Ammonium + phenylacetate | cytoplasm | 3.5.1.4 | Y1C_RS0104535 | -
amidase | Acetamide + Water => Acetate + Ammonium | cytoplasm | 3.5.1.4 | Y1C_RS0104535 | -
amidase | Acrylamide + Water => acrylate + Ammonium | cytoplasm | 3.5.1.4 | Y1C_RS0104535 | -
Arginine deiminase | L-arginine + Water => L-citrulline + Ammonium | cytoplasm | 3.5.3.6 | Y1C_RS0124750 | -
arginine decarboxylase | L-arginine + proton => agmatinium(2+) + Carbon dioxide | cytoplasm | 4.1.1.19 | Y1C_RS0106155 | -
Agmantine deiminase | agmatinium(2+) + Water => N-Carbamoylputrescine + Ammonium | cytoplasm | 3.5.3.12 | Y1C_RS0106065 or Y1C_RS0107475 | -
L-Erythro-4-Hydroxyglutamate:2-Oxoglutarate Aminotransferase | 2-Oxoglutarate + erythro-4-hydroxy-L-glutamate(1-) => 4-hydroxy-2-oxoglutarate(2-) + L-glutamate | cytoplasm | 2.6.1.1 | Y1C_RS0101795 or Y1C_RS0100870 or Y1C_RS0119585 or Y1C_RS0112685 | -
5-Methylthioadenosine Phosphorylase | 5-Methylthioadenosine + hydrogenphosphate => 5-Methylthio-5-deoxy-D-ribose 1-phosphate + Adenine | cytoplasm | 2.4.2.28 | Y1C_RS0103690 | -
5-methylthioribose kinase | 5-Methylthio-D-ribose + ATP => 5-Methylthio-5-deoxy-D-ribose 1-phosphate + ADP + proton | cytoplasm | 2.7.1.100 | Y1C_RS0120765 | -
ornithine transaminase | 2-Oxoglutarate + Ornithine => L-Glutamate 5-semialdehyde + L-glutamate | cytoplasm | 2.6.1.13 | Y1C_RS0103100 | -
L-ProlineNADP+ 5-oxidoreductase | Nicotinamide adenine dinucleotide phosphate + L-proline <=> 1-Pyrroline-5-carboxylate + 2 proton + Nicotinamide adenine dinucleotide phosphate - reduced | cytoplasm | 1.5.1.2 | Y1C_RS0103935 | -
L-ProlineNAD+ 5-Oxidoreductase | Nicotinamide adenine dinucleotide + L-proline => 1-Pyrroline-5-carboxylate + 2 proton + Nicotinamide adenine dinucleotide - reduced | cytoplasm | 1.5.1.2, 1.5.99.8 | Y1C_RS0103935 | -
Proline Dehydrogenase | Flavin adenine dinucleotide oxidized + L-proline => 1-Pyrroline-5-carboxylate + Flavin adenine dinucleotide reduced + proton | cytoplasm | 1.5.-.-, 1.5.99.8 | Y1C_RS0123500 | -
Proline dehydrogenase (trans-4-Hydroxy-L-proline) | trans-4-hydroxy-L-proline + Flavin adenine dinucleotide oxidized <=> L-1-Pyrroline-3-hydroxy-5-carboxylate + Flavin adenine dinucleotide reduced + proton | cytoplasm | 1.5.99.8 | Y1C_RS0123500 | -
urease | Water + 2 proton + Urea => Carbon dioxide + 2 Ammonium | cytoplasm | 3.5.1.5 | (Y1C_RS0106655 and Y1C_RS0106660 and Y1C_RS0106665) or (Y1C_RS0106650 and Y1C_RS0106640 and Y1C_RS0106645 and unknown gene) | -